Generated by homology with MetaCyc database (JunGeng/Microbiota-D3): UDP-N-acetyl-D-galactosamine biosynthesis II
Organism: [Ruminococcus] lactaris ATCC 29176
5 reactions and 5 genes.

reaction | equation | compartment | EC | gene rule | PMID
GLUCOSAMINE-6-P-DEAMIN-RXN: glucosamine 6-phosphate isomerase;glucosamine-6-phosphate deaminase | alpha-D-glucosamine 6-phosphate + H2O <=> ammonium + beta-D-fructofuranose 6-phosphate | system | 3.5.99.6 | nagB [WP_005611617.1] | -
PGLUCISOM-RXN: phosphohexose isomerase;phosphoglucose isomerase;glucose-6-phosphate isomerase;Glucose-6-phosphate isomerase;glucose 6-phosphate isomerase | D-glucose-6-phosphate <=> beta-D-fructofuranose 6-phosphate | system | 5.3.1.9 | NQ541_RS00355 [WP_005608587.1] | -
GLUCOKIN-RXN: glucokinase;alpha-D-glucopyranose 6-kinase;ATP:D-glucose 6-phosphotransferase;hexokinase | ATP + D-Glucose => ADP + D-glucose-6-phosphate + H+ | system | 2.7.1.1, 2.7.1.2 | NQ541_RS08205 [WP_023922782.1] | -
NAG1P-URIDYLTRANS-RXN: UDP-N-acetylglucosamine pyrophosphorylase;N-acetylglucosamine-1-phosphate uridylyltransferase;N-acetylglucosamine-1-phosphate uridyltransferase;UDP-N-acetylglucosamine diphosphorylase | N-acetyl-alpha-D-glucosamine 1-phosphate + H+ + UTP => diphosphate + UDP-N-acetyl-alpha-D-glucosamine | system | 2.7.7.23 | NQ541_RS07090 [WP_005609807.1] | -
UDP-N-ACETYLGLUCOSAMINE-4-EPIMERASE-RXN: UDP-N-acetylglucosamine C4-epimerase;UDP-N-acetylgalactosamine 4-epimerase;UDP-N-acetylglucosamine 4-epimerase;UDP-N-acetylglucosamine 4'-epimerase;UDP-N-acetyl-glucosamine 4-epimerase | UDP-N-acetyl-alpha-D-glucosamine <=> UDP-N-acetyl-alpha-D-galactosamine | system | 5.1.3.7 | galE [WP_005609166.1] | -

Genes: nagB, NQ541_RS08205, galE, NQ541_RS00355, NQ541_RS07090